A KEGG organism pathway
Organism: Enterobacteriaceae bacterium bta3-1 (Prokaryotes > Bacteria > Enterobacteria > unclassified Enterobacteriaceae)
Derived from the reference map by orthology, which does not show that the pathway is active here.
Only part of this genome's gene assignments is listed here.

## Reactions
* Phosphatidylcholine => (9Z,12Z,15Z)-Octadecatrienoic acid. Phosphatidylcholine + H2O <=> 1-Acyl-sn-glycero-3-phosphocholine + (9Z,12Z,15Z)-Octadecatrienoic acid (R07859, EC 3.1.1.4). Catalysed by phospholipase A1/A2: F652_3582.
* Phosphatidylcholine => (9Z,12Z,15Z)-Octadecatrienoic acid. Phosphatidylcholine + H2O <=> 2-Acyl-sn-glycero-3-phosphocholine + (9Z,12Z,15Z)-Octadecatrienoic acid (R07860, EC 3.1.1.32). Catalysed by phospholipase A1/A2: F652_3582.

Name of this pathway: alpha-Linolenic acid metabolism - Enterobacteriaceae bacterium bta3-1
KEGG pathway ebb00592
Class: Metabolism > Lipid metabolism
